Membrane Lipid Metabolism in Limosilactobacillus reuteri
Subsystem of Lreu_SD2112 (Lactobacillus_reuteri_MM41A_GEM), a genome-scale metabolic model of Limosilactobacillus reuteri. It holds 25 reactions and 26 genes.
The model file names no subsystems; reactions are grouped by the subsystem or pathway that their identifiers have in BiGG, VMH, KEGG or MetaCyc, so a group may be only a fragment of its pathway.

1. Acetyl-CoA C-acetyltransferase, EC 2.3.1.9
   2 Acetyl-CoA ⇌ Acetoacetyl-CoA + CoA  (cytosol)
   Genes: b2342_missing or HMPREF0538_RS05865 or b3845_missing
   Rhea 21036, 21037; KEGG R00238; MetaNetX MNXR95194

2. 3-hydroxyacyl-CoA dehydrogenase (acetoacetyl-CoA), EC 1.1.1.35
   Acetoacetyl-CoA + H+ + NADH ⇌ (S)-3-Hydroxybutanoyl-CoA + NAD+  (cytosol)
   Genes: HMPREF0538_RS06105 or b2341_missing
   Rhea 30799, 30800; KEGG R01975; MetaNetX MNXR100541

3. 3-hydroxyacyl-CoA dehydratase (3-hydroxybutanoyl-CoA), EC 4.2.1.150, 4.2.1.17, 4.2.1.55
   (S)-3-Hydroxybutanoyl-CoA ⇌ Crotonoyl-CoA + H2O  (cytosol)
   Genes: b2341_missing or HMPREF0538_RS06105
   Rhea 26558, 26559; KEGG R03026; MetaNetX MNXR97883

4. Acetyl-CoA carboxylase, EC 6.4.1.2
   Acetyl-CoA + ATP + Bicarbonate → ADP + H+ + Malonyl CoA + Phosphate  (cytosol)
   Genes: (((HMPREF0538_RS00040 and LLMG_RS08940_missing and HMPREF0538_RS00035 and HMPREF0538_RS00045 and (HMPREF0538_RS09930 or LLMG_RS10805_missing)) or (HMPREF0538_RS00045 and HMPREF0538_RS00040 and b3255_missing and HMPREF0538_RS00035)) or ((lp_0592_missing and (lp_0362_missing or lp_0589_missing) and lp_0590_missing and lp_0591_missing and (HMPREF0538_RS09930 or lp_0854_missing)) or (HMPREF0538_RS00035 and (lp_1676_missing or lp_0362_missing) and HMPREF0538_RS00045 and HMPREF0538_RS00040 and (HMPREF0538_RS09930 or lp_0854_missing)))) or (HMPREF0538_RS09930 and HMPREF0538_RS00055 and HMPREF0538_RS00035 and HMPREF0538_RS00040 and HMPREF0538_RS00045)
   Rhea 11308, 11309; KEGG R00742; MetaNetX MNXR95219

5. Malonyl-CoA:[acyl-carrier-protein] S-malonyltransferase, EC 2.3.1.-, 2.3.1.0, 2.3.1.39, 2.3.1.85, 2.3.1.86
   Acyl carrier protein + Malonyl CoA ⇌ CoA + Malonyl acyl carrier protein  (cytosol)
   Genes: HMPREF0538_RS00070
   KEGG R01626; MetaNetX MNXR101421

6. Beta-ketoacyl-ACP synthase, EC 2.3.1.-, 2.3.1.179, 2.3.1.180, 2.3.1.41, 2.3.1.85, 2.3.1.86
   Acetyl-ACP + H+ + Malonyl acyl carrier protein → Acyl carrier protein + Acetoacetyl acyl carrier protein + CO2  (cytosol)
   Genes: b2323_missing or HMPREF0538_RS00060
   KEGG R04355; MetaNetX MNXR100912

7. Acetyl-CoA ACP transacylase, EC 2.3.1.-, 2.3.1.179, 2.3.1.180, 2.3.1.38, 2.3.1.41, 2.3.1.85, 2.3.1.86
   Acyl carrier protein + Acetyl-CoA ⇌ Acetyl-ACP + CoA  (cytosol)
   Genes: b1094_missing and HMPREF0538_RS00080
   KEGG R01624; MetaNetX MNXR95376

8. Beta-ketoacyl-ACP synthase (2), EC 2.3.1.180
   Acetyl-CoA + H+ + Malonyl acyl carrier protein → Acetoacetyl acyl carrier protein + CO2 + CoA  (cytosol)
   Genes: lp_0588_missing or HMPREF0538_RS00080
   KEGG R10707; MetaNetX MNXR100913

9. 3-cis-2-trans-enoyl-CoA isomerase, EC 5.3.3.8
   Tetradecenoyl-CoA (n-C14:1CoA) ⇌ Trans-Tetradec-2-enoyl-CoA  (cytosol)
   Genes: HMPREF0538_RS06105
   MetaNetX MNXR96940

10. 3-hydroxyacyl-CoA dehydratase (3-hydroxytetradecanoyl-CoA), EC 4.2.1.17, 4.2.1.74
   (S)-3-Hydroxytetradecanoyl-CoA ⇌ H2O + Trans-Tetradec-2-enoyl-CoA  (cytosol)
   Genes: b2341_missing or HMPREF0538_RS06105
   Rhea 31171, 31172; KEGG R04740; MetaNetX MNXR97891

11. 3-cis-2-trans-enoyl-CoA isomerase, EC 5.3.3.8
   Hexadecenoyl-CoA (n-C16:1CoA) ⇌ Trans-Hexadec-2-enoyl-CoA  (cytosol)
   Genes: HMPREF0538_RS06105
   MetaNetX MNXR96941

12. 3-hydroxyacyl-CoA dehydratase (3-hydroxyhexadecanoyl-CoA), EC 4.2.1.17, 4.2.1.74
   (S)-3-Hydroxyhexadecanoyl-CoA ⇌ H2O + Trans-Hexadec-2-enoyl-CoA  (cytosol)
   Genes: b2341_missing or HMPREF0538_RS06105
   Rhea 31163, 31164; KEGG R04738; MetaNetX MNXR97892

13. 3-cis-2-trans-enoyl-CoA isomerase, EC 5.3.3.8
   Octadecenoyl-CoA (n-C18:1CoA) ⇌ Trans-Octadec-2-enoyl-CoA  (cytosol)
   Genes: HMPREF0538_RS06105
   MetaNetX MNXR96942

14. 3-hydroxyacyl-CoA dehydratase (3-hydroxyoctadecanoyl-CoA), EC 4.2.1.134, 4.2.1.17
   (S)-3-Hydroxyoctadecanoyl-CoA ⇌ H2O + Trans-Octadec-2-enoyl-CoA  (cytosol)
   Genes: b2341_missing or HMPREF0538_RS06105
   MetaNetX MNXR97893

15. 3-hydroxyacyl-CoA dehydrogenase (3-oxohexanoyl-CoA), EC 1.1.1.211, 1.1.1.35
   3-Oxohexanoyl-CoA + H+ + NADH ⇌ (S)-3-Hydroxyhexanoyl-CoA + NAD+  (cytosol)
   Genes: HMPREF0538_RS06105 or b2341_missing
   Rhea 31143, 31144; KEGG R04748; MetaNetX MNXR100543

16. 3-hydroxyacyl-CoA dehydratase (3-hydroxyhexanoyl-CoA), EC 4.2.1.17, 4.2.1.74
   (S)-3-Hydroxyhexanoyl-CoA ⇌ H2O + Trans-Hex-2-enoyl-CoA  (cytosol)
   Genes: b2341_missing or HMPREF0538_RS06105
   Rhea 30547, 30548; KEGG R04749; MetaNetX MNXR97886

17. 3-hydroxyacyl-CoA dehydrogenase (3-oxooctanoyl-CoA), EC 1.1.1.211, 1.1.1.35
   3-Oxooctanoyl-CoA + H+ + NADH ⇌ (S)-3-Hydroxyoctanoyl-CoA + NAD+  (cytosol)
   Genes: HMPREF0538_RS06105 or b2341_missing
   Rhea 31195, 31196; KEGG R04745; MetaNetX MNXR100544

18. 3-hydroxyacyl-CoA dehydratase (3-hydroxyoctanoyl-CoA), EC 4.2.1.17, 4.2.1.74
   (S)-3-Hydroxyoctanoyl-CoA ⇌ H2O + Trans-Oct-2-enoyl-CoA  (cytosol)
   Genes: b2341_missing or HMPREF0538_RS06105
   Rhea 31199, 31200; KEGG R04746; MetaNetX MNXR97888

19. 3-hydroxyacyl-CoA dehydrogenase (3-oxodecanoyl-CoA), EC 1.1.1.211, 1.1.1.35
   3-Oxodecanoyl-CoA + H+ + NADH ⇌ (S)-3-Hydroxydecanoyl-CoA + NAD+  (cytosol)
   Genes: HMPREF0538_RS06105 or b2341_missing
   Rhea 31187, 31188; KEGG R04743; MetaNetX MNXR100545

20. 3-hydroxyacyl-CoA dehydratase (3-hydroxydecanoyl-CoA), EC 4.2.1.17, 4.2.1.74
   (S)-3-Hydroxydecanoyl-CoA ⇌ Trans-Dec-2-enoyl-CoA + H2O  (cytosol)
   Genes: b2341_missing or HMPREF0538_RS06105
   Rhea 31191, 31192; KEGG R04744; MetaNetX MNXR97889

21. 3-hydroxyacyl-CoA dehydrogenase (3-oxododecanoyl-CoA), EC 1.1.1.211, 1.1.1.35
   3-Oxododecanoyl-CoA + H+ + NADH ⇌ (S)-3-Hydroxydodecanoyl-CoA + NAD+  (cytosol)
   Genes: HMPREF0538_RS06105 or b2341_missing
   Rhea 31179, 31180; KEGG R04741; MetaNetX MNXR100546

22. 3-hydroxyacyl-CoA dehydratase (3-hydroxydodecanoyl-CoA), EC 4.2.1.17, 4.2.1.74
   (S)-3-Hydroxydodecanoyl-CoA ⇌ Trans-Dodec-2-enoyl-CoA + H2O  (cytosol)
   Genes: b2341_missing or HMPREF0538_RS06105
   Rhea 31075, 31076; KEGG R04170; MetaNetX MNXR97890

23. 3-hydroxyacyl-CoA dehydrogenase (3-oxotetradecanoyl-CoA), EC 1.1.1.211, 1.1.1.35
   3-Oxotetradecanoyl-CoA + H+ + NADH ⇌ (S)-3-Hydroxytetradecanoyl-CoA + NAD+  (cytosol)
   Genes: HMPREF0538_RS06105 or b2341_missing
   Rhea 31167, 31168; KEGG R04739; MetaNetX MNXR100547

24. 3-hydroxyacyl-CoA dehydrogenase (3-oxohexadecanoyl-CoA), EC 1.1.1.211, 1.1.1.35
   3-Oxohexadecanoyl-CoA + H+ + NADH ⇌ (S)-3-Hydroxyhexadecanoyl-CoA + NAD+  (cytosol)
   Genes: b2341_missing or HMPREF0538_RS06105
   Rhea 31159, 31160; KEGG R04737; MetaNetX MNXR100548

25. 3-hydroxyacyl-CoA dehydrogenase (3-oxooctadecanoyl-CoA), peroxisomal, EC 1.1.1.35
   3-Oxooctadecanoyl-CoA + H+ + NADH ⇌ (S)-3-Hydroxyoctadecanoyl-CoA + NAD+  (cytosol)
   Genes: HMPREF0538_RS06105 or b2341_missing
   MetaNetX MNXR100549

Genes: b2342_missing, HMPREF0538_RS05865, b3845_missing, HMPREF0538_RS00040, LLMG_RS08940_missing, HMPREF0538_RS00035, HMPREF0538_RS00045, HMPREF0538_RS09930, LLMG_RS10805_missing, b3255_missing, lp_0592_missing, lp_0362_missing, lp_0589_missing, lp_0590_missing, lp_0591_missing, lp_0854_missing, lp_1676_missing, HMPREF0538_RS00055, b1094_missing, HMPREF0538_RS00080, HMPREF0538_RS06105, b2341_missing, b2323_missing, HMPREF0538_RS00060, lp_0588_missing, HMPREF0538_RS00070